Terpenoid backbone biosynthesis in Latilactobacillus sakei
Subsystem of Lactobacillus sakei strain FLEC01 (Tjmoutinho/Lactobacillus), a genome-scale metabolic model of Latilactobacillus sakei. It holds 10 reactions and 9 genes.
The model file names no subsystems; reactions are grouped by the subsystem or pathway that their identifiers have in BiGG, VMH, KEGG or MetaCyc, so a group may be only a fragment of its pathway.

- ATP + 4--cytidine5-diphospho-2-C-methyl-D-erythritol ⇌ ADP + H+ + 2-phospho-4--cytidine5-diphospho-2-C-methyl-D-erythritol in the cytosol. ATP:4-(Cytidine 5'-diphospho)-2-C-methyl-D-erythritol 2-phosphotransferase (EC 2.7.1.148), encoded by 1599__SBML_DOTESBML_DOT__peg_._1664.
- ATP + Mevalonic acid ⇌ ADP + H+ + 5-phosphomevalonate in the cytosol. ATP:(R)-mevalonate 5-phosphotransferase (EC 2.7.1.36), encoded by 1599__SBML_DOTESBML_DOT__peg_._912 or 1599__SBML_DOTESBML_DOT__peg_._1810.
- ATP + H+ + 5-phosphomevalonate ⇌ ADP + 5-diphosphomevalonate in the cytosol. ATP:(R)-5-phosphomevalonate phosphotransferase (EC 2.7.4.2), encoded by 1599__SBML_DOTESBML_DOT__peg_._910.
- ATP + 5-diphosphomevalonate → ADP + Phosphate + CO2 + Isopentenyldiphosphate in the cytosol. ATP:(R)-5-diphosphomevalonate carboxy-lyase (adding ATP; isopentenyl-diphosphate-forming) (EC 4.1.1.33), encoded by 1599__SBML_DOTESBML_DOT__peg_._911.
- Isopentenyldiphosphate ⇌ DMAPP in the cytosol. Isopentenyl-diphosphate delta3-delta2-isomerase (EC 5.3.3.2), encoded by 1599__SBML_DOTESBML_DOT__peg_._909.
- Isopentenyldiphosphate + DMAPP → PPi + H+ + Geranyldiphosphate in the cytosol. Dimethylallyl-diphosphate:isopentenyl-diphosphate (EC 2.5.1.1), encoded by 1599__SBML_DOTESBML_DOT__peg_._683.
- Isopentenyldiphosphate + Geranyldiphosphate → PPi + H+ + Farnesyldiphosphate in the cytosol. Geranyl-diphosphate:isopentenyl-diphosphate geranyltrans-transferase (EC 2.5.1.10), encoded by 1599__SBML_DOTESBML_DOT__peg_._683 or 1599__SBML_DOTESBML_DOT__peg_._683.
- 8 Isopentenyldiphosphate + Farnesyldiphosphate ⇌ 8 PPi + 8 H+ + Bactoprenyl diphosphate in the cytosol. Undecaprenyl diphosphate synthase (EC 2.5.1.31), encoded by 1599__SBML_DOTESBML_DOT__peg_._1277.
- 3 Isopentenyldiphosphate + Farnesyldiphosphate → 3 PPi + 3 H+ + all-trans-Hexaprenyl diphosphate in the cytosol. (2E,6E)-farnesyl-diphosphate:isopentenyl-diphosphate farnesyltranstransferase (adding 3 isopentenyl units) (EC 2.5.1.83), no gene assigned.
- 2 NAD + CoA + Mevalonic acid ⇌ 2 NADH + 2 H+ + HMG-CoA in the cytosol. (R)-Mevalonate:NAD+ oxidoreductase (CoA-acetylating) (EC 1.1.1.88), encoded by 1599__SBML_DOTESBML_DOT__peg_._1502.